One subsystem of Generated by homology with MetaCyc database (JunGeng/Microbiota-D3), a genome-scale metabolic model of Fusobacterium mortiferum ATCC 9817: 3 reactions and 4 genes.

reaction | equation | compartment | EC | gene rule | PMID
acetyl-CoA carboxyltransferase;acetyl-CoA carboxylase;acetyl-CoA carboxytransferase;acetyl/propionyl-coa carboxylase alpha chain;Biotin carboxylase;acetyl CoA carboxytransferase | acetyl-CoA + a [BCCP dimer]-N6-carboxybiotinyl-L-lysine → malonyl-CoA + a [BCCP dimer]-N6-biotinyl-L-lysine | system | 2.1.3.15 | accD or C4N19_RS05610 | -
malonyl CoA-acyl carrier protein transacylase;[acyl-carrier-protein] S-malonyltransferase;[acp] S-malonyltransferase;malonyl-CoA:ACP transacylase;[acyl-carrier protein] S-malonyltransferase;malonyl CoA-acyl carrier protein transacylase, mitochondrial;malonyl-CoA:[acyl-carrier protein] S-malonyltransferase | Acyl carrier protein + malonyl-CoA → CoA + Malonyl-acyl-carrierprotein- | system | 2.3.1.86, 2.3.1.85, 2.3.1.39 | fabD | -
acetoacyl-[acp] synthase;beta-ketoacyl-ACP synthase;beta-ketoacyl-[acp] synthase;beta-ketoacyl-[acyl-carrier-protein] synthase | acetyl-CoA + Malonyl-acyl-carrierprotein- + H+ → Acetoacetyl-ACP + CO2 + CoA | system | 2.3.1.180 | C4N19_RS04075 | -

Genes: accD, C4N19_RS05610, fabD, C4N19_RS04075

Subsystem: fatty acid biosynthesis initiation I